beta-Alanine metabolism in Kocuria rhizophila DC2201
Subsystem of AGORA 1.03 Kocuria rhizophila DC2201, a genome-scale metabolic model of Kocuria rhizophila DC2201. It holds 5 reactions and 6 genes.

1. 3-Hydroxyisobutyryl-Coenzyme A Hydrolase (3HPCOAHYD), EC 3.1.2.4
   3-hydroxypropanoyl-CoA(4-) + H2O => 3-hydroxypropionate + CoA + H+  (cytosol)
   Genes: g.1142.peg.1248

2. Aminobutyraldehyde Dehydrogenase (ABUTD), EC 1.2.1.-, 1.2.1.19, 1.2.1.3
   4-Aminobutanal + H2O + NAD+ => 4-Aminobutanoate + 2 H+ + NADH  (cytosol)
   Genes: (g.1142.peg.1386 or g.1142.peg.279) or g.1142.peg.2370 or g.1142.peg.1620

3. 4-Aminobutyraldehyde:nad[c]+ oxidoreductase (ABUTR)
   4-Aminobutanal + H2O + NADP+ <=> 4-Aminobutanoate + 2 H+ + NADPH  (cytosol)
   Genes: g.1142.peg.1386 or g.1142.peg.279

4. Aspartate 1-Decarboxylase (ASP1DC), EC 4.1.1.11, 4.1.1.15
   L-aspartate(1-) + H+ => beta-alanine + CO2  (cytosol)
   Genes: 378753.3.peg.365

5. Beta-Aminopropion Aldehyde:NAD+ Oxidoreductase (BAMPPALDOX)
   beta-Aminopropion aldehyde + H2O + NAD+ => beta-alanine + 2 H+ + NADH  (cytosol)
   Genes: g.1142.peg.279 or g.1142.peg.1386

Genes: g.1142.peg.1248, g.1142.peg.1386, g.1142.peg.279, g.1142.peg.2370, g.1142.peg.1620, 378753.3.peg.365